One subsystem of filtered-Reactions.tbl (DriesClose/Validation-PaRMMoSaHN), a genome-scale metabolic model of an organism or community that the file does not name: 19 reactions and 6 genes.

1. Acetyl-CoA:formate C-acetyltransferase, EC 2.3.1.54
   Pyruvate + CoA → Acetyl-CoA + Formate  (cytosol)
   Genes: MAHDIM_03740

2. Ethanol:NAD+ oxidoreductase, EC 1.1.1.1
   NAD + Ethanol ⇌ H+ + NADH + Acetaldehyde  (cytosol)
   Genes: MAHDIM_12250

3. Glycerol:NAD+ oxidoreductase, EC 1.1.1.1
   NAD + Glycerol ⇌ H+ + NADH + D-Glyceraldehyde  (cytosol)
   Genes: MAHDIM_01965 or MAHDIM_02315 or MAHDIM_07010 or MAHDIM_10890 or MAHDIM_12250

4. Retinol:NAD+ oxidoreductase, EC 1.1.1.1
   NAD + Retinol ⇌ H+ + NADH + Retinal  (cytosol)
   Genes: MAHDIM_12250

5. Propane-1,3-diol:NAD+ 1-oxidoreductase, EC 1.1.1.1
   H+ + NADH + Propanal ⇌ NAD + Optal  (cytosol)
   Genes: MAHDIM_12250

6. Phenylethylalcohol:NAD+ oxidoreductase, EC 1.1.1.1
   NAD + 2-phenylethanol ⇌ H+ + NADH + alpha-Tolualdehyde  (cytosol)
   Genes: MAHDIM_12250

7. 4-Hydroxyphenylethanol:NAD+ oxidoreductase, EC 1.1.1.1
   NAD + Tyrosol ⇌ H+ + NADH + 4-Hydroxyphenylacetaldehyde  (cytosol)
   Genes: MAHDIM_12250

8. rxn03282, EC 1.1.1.1
   NAD + 5beta-Cholestane-3alpha,7alpha,26-triol ⇌ H+ + NADH + 3alpha,7alpha-Dihydroxy-5beta-cholestan-26-al  (cytosol)
   Genes: MAHDIM_12250

9. 3,4-Dihydroxyphenylethyleneglycol:NAD+ oxidoreductase, EC 1.1.1.1
   NAD + 3,4-Dihydroxyphenylethyleneglycol ⇌ H+ + NADH + 3,4-Dihydroxymandelaldehyde  (cytosol)
   Genes: MAHDIM_12250

10. 3-Methylbutanol:NAD(P) oxidoreductase, EC 1.1.1.1
   NAD + Isoamyl alcohol ⇌ H+ + NADH + 3-Methylbutanal  (cytosol)
   Genes: MAHDIM_12250

11. 1-hydroxymethylnaphthalene:NAD+ oxidoreductase, EC 1.1.1.1
   NAD + 1-Naphthalenemethanol ⇌ H+ + NADH + 1-Naphthaldehyde  (cytosol)
   Genes: MAHDIM_12250

12. (2-naphthyl)methanol:NAD+ oxidoreductase, EC 1.1.1.1
   NAD + (2-Naphthyl)methanol ⇌ H+ + NADH + 2-Naphthaldehyde  (cytosol)
   Genes: MAHDIM_12250

13. propanoyl-CoA:formate C-propanoyltransferase, EC 2.3.1.54
   CoA + 2-Oxobutyrate → Formate + Propionyl-CoA  (cytosol)
   Genes: MAHDIM_03740

14. Trichloroethanol:NAD+ oxidoreductase, EC 1.1.1.1
   H+ + NADH + Chloral hydrate → H2O + NAD + Trichloroethanol  (cytosol)
   Genes: MAHDIM_12250

15. alcophosphamide:NAD+ oxidoreductase, EC 1.1.1.1
   H+ + NADH + Aldophosphamide ⇌ NAD + Alcophosphamide  (cytosol)
   Genes: MAHDIM_12250

16. 2-phenyl-1,3-propanediol monocarbamate:NAD+ oxidoreductase, EC 1.1.1.1
   NAD + 2-Phenyl-1,3-propanediol monocarbamate ⇌ H+ + NADH + 3-Carbamoyl-2-phenylpropionaldehyde  (cytosol)
   Genes: MAHDIM_12250

17. 4-hydroxy-5-phenyltetrahydro-1,3-oxazin-2-one:NAD+ oxidoreductase, EC 1.1.1.1
   NAD + 4-Hydroxy-5-phenyltetrahydro-1,3-oxazin-2-one ⇌ H+ + NADH + 5-Phenyl-1,3-oxazinane-2,4-dione  (cytosol)
   Genes: MAHDIM_12250

18. trans-3-Chloro-2-propene-1-ol:NAD+ oxidoreductase, EC 1.1.1.1
   NAD + trans-3-Chloro-2-propene-1-ol ⇌ H+ + NADH + 3-Chloroallyl aldehyde  (cytosol)
   Genes: MAHDIM_12250

19. cis-3-Chloro-2-propene-1-ol:NAD+ oxidoreductase, EC 1.1.1.1
   NAD + cis-3-Chloro-2-propene-1-ol ⇌ H+ + NADH + cis-3-Chloroallyl aldehyde  (cytosol)
   Genes: MAHDIM_12250

Subsystem: pyruvate fermentation to ethanol I